Roseibacterium-elongatum (paromita98/RECONSTRUCTION-OF-GENOME-SCALE-METABOLIC-MODEL): peptidoglycan recycling II
Organism: Roseicyclus elongatus
14 reactions.

reaction | equation | compartment | EC | gene rule | PMID
chitobiose N-acetylglucosaminohydrolase | H2O + Chitobiose => 2 N-Acetyl-D-glucosamine | cytosol | 3.2.1.52, 3.2.1.29, 3.2.1.30 | - | -
beta-D-Galactosyl-1,4-beta-D-glucosylceramide N-acetylhexosaminohydrolase | H2O + GA2 => N-Acetyl-D-chondrosamine + LacCer | cytosol | 3.2.1.52, 3.2.1.29, 3.2.1.30 | - | -
N-Acetylmuramoyl-Ala amidohydrolase | H2O + N-Acetylmuramoyl-Ala <=> L-Alanine + N-Acetyl-D-muramoate | cytosol | 3.5.1.28, 3.4.19.10 | - | -
Trihexosylceramide N-acetylhexosaminohydrolase | H2O + Globoside => N-Acetyl-D-chondrosamine + Trihexosylceramide | cytosol | 3.2.1.52, 3.2.1.29, 3.2.1.30 | - | -
N-Acetyl-D-galactosaminyl-(N-acetylneuraminyl)-D-galactosyl-D- glucosylceramide N-acetylhexosaminohydrolase | H2O + GM2 => N-Acetyl-D-chondrosamine + GM3 | cytosol | 3.2.1.52, 3.2.1.29, 3.2.1.30 | - | -
murein L,D-carboxypeptidase (murein5px4p) (periplasm) | H2O + two disacharide linked murein units, pentapeptide crosslinked tetrapeptide (A2pm->D-ala) (middle of chain) <=> Ala-Ala + two disacharide linked murein units, tripeptide crosslinked tetrapeptide (A2pm->D-ala) (middle of chain) | cytosol | 3.4.17.13 | - | -
murein L,D-carboxypeptidase (murein5p5p) (periplasm) | H2O + two linked disacharide pentapeptide murein units (uncrosslinked, middle of chain) <=> Ala-Ala + two linked disacharide pentapeptide and tripeptide murein units (uncrosslinked, middle of chain) | cytosol | 3.4.17.13 | - | -
murein L,D-carboxypeptidase (murein4p4p) (periplasm) | H2O + two linked disacharide tetrapeptide murein units (uncrosslinked, middle of chain) <=> D-Alanine + two linked disacharide tetrapeptide and tripeptide murein units (uncrosslinked, middle of chain) | cytosol | 3.4.17.13 | - | -
murein L,D-carboxypeptidase (murein4p3p) (periplasm) | H2O + two linked disacharide tetrapeptide and tripeptide murein units (uncrosslinked, middle of chain) <=> D-Alanine + two linked disacharide tripeptide murein units (uncrosslinked, middle of chain) | cytosol | 3.4.17.13 | - | -
murein L,D-carboxypeptidase (murein5px3p) (periplasm) | H2O + two disacharide linked murein units, pentapeptide corsslinked tripeptide (A2pm->A2pm) (middle of chain) => Ala-Ala + two disacharide linked murein units, tripeptide crosslinked tripeptide (A2pm->A2pm) (middle of chain) | cytosol | 3.4.17.13 | - | -
chitobiose N-acetylglucosaminohydrolase | H2O + Chitobiose => 2 N-Acetyl-beta-D-glucosamine | cytosol | 3.2.1.52, 3.2.1.29, 3.2.1.30 | - | -
beta-D-Galactosyl-1,4-beta-D-glucosylceramide N-acetylhexosaminohydrolase | H2O + GA2 => LacCer + N-Acetyl-beta-D-galactosamine | cytosol | 3.2.1.52, 3.2.1.29, 3.2.1.30 | - | -
Trihexosylceramide N-acetylhexosaminohydrolase | H2O + Globoside => Trihexosylceramide + N-Acetyl-beta-D-galactosamine | cytosol | 3.2.1.52, 3.2.1.29, 3.2.1.30 | - | -
N-Acetyl-D-galactosaminyl-(N-acetylneuraminyl)-D-galactosyl-D- glucosylceramide N-acetylhexosaminohydrolase | H2O + GM2 => GM3 + N-Acetyl-beta-D-galactosamine | cytosol | 3.2.1.52, 3.2.1.29, 3.2.1.30 | - | -